Teichoic acid biosynthesis - Marinobacter nauticus VT8
KEGG pathway maq00552
Organism: Marinobacter nauticus VT8 (Prokaryotes > Bacteria > other Gammaproteobacteria > Marinobacter)
The steps and any description are KEGG's general ones. This genome's genes are matched to them by orthology.
Class: Metabolism > Glycan biosynthesis and metabolism

Teichoic acids (TAs) are a class of cell surface glycopolymers found in the cell wall of Gram-positive bacteria. They are anionic polymers consisting of glycerol phosphate (GroP) or ribitol phosphate (RboP) repeat units linked by phosphodiester bonds. There are two types of teichoic acids: wall teichoic acid (WTA), which is attached to peptidoglycan by a disaccharide linkage unit, and lipoteichoic acid (LTA), which is attached to the plasma membrane by the Glc-DAG anchor. The repat units of both WTA and LTA may further be modified by glycosyl residues and/or D-alanine esters, generating structural variations.

Reactions
  di-trans,poly-cis-Undecaprenyl diphosphate => di-trans,poly-cis-Undecaprenyl phosphate. di-trans,poly-cis-Undecaprenyl diphosphate + H2O <=> di-trans,poly-cis-Undecaprenyl phosphate + Orthophosphate (R05627, EC 3.6.1.27). Catalysed by undecaprenyl-diphosphatase: Maqu_3641; undecaprenyl-diphosphatase: Maqu_2329.
  UDP-N-acetyl-alpha-D-glucosamine => UDP-2-acetamido-4-dehydro-2,6-dideoxyglucose. UDP-N-acetyl-alpha-D-glucosamine <=> UDP-2-acetamido-4-dehydro-2,6-dideoxyglucose + H2O (R10266, EC 4.2.1.135). Catalysed by UDP-N-acetylglucosamine 4,6-dehydratase: Maqu_2611.
  UDP-D-glucose + 1,2-Diacyl-sn-glycerol => alpha-Glc-DAG. UDP-D-glucose + 1,2-Diacyl-sn-glycerol <=> UDP + alpha-Glc-DAG (R12902, EC 2.4.1.337). Catalysed by 1,2-diacylglycerol 3-alpha-glucosyltransferase: Maqu_3009.
